One subsystem of Model Exported from COBRA Toolbox (hongzhonglu/yeast_GEM_multi_omics_analysis), a genome-scale metabolic model of Saccharomyces cerevisiae S288C: 10 reactions and 27 genes.

1. 1,3-beta-glucan synthase
   UDP-D-glucose -> (1->3)-beta-D-glucan + H+ + UDP  (cytoplasm)
   Genes: (RHO1 [YPR165W] and FKS1 [YLR342W]) or (RHO1 [YPR165W] and GSC2 [YGR032W]) or (RHO1 [YPR165W] and FKS3 [YMR306W])
   Note: MetaNetX ID curated (PR #220)

2. 1,6-beta-glucan synthase
   UDP-D-glucose -> (1->6)-beta-D-glucan + H+ + UDP  (cytoplasm)
   Genes: SKN1 [YGR143W] or KRE6 [YPR159W]

3. alpha,alpha-trehalose-phosphate synthase (UDP-forming)
   D-glucose 6-phosphate + UDP-D-glucose -> alpha,alpha-trehalose 6-phosphate + H+ + UDP  (cytoplasm)
   Genes: (TPS1 [YBR126C] and TPS2 [YDR074W] and TSL1 [YML100W]) or (TPS1 [YBR126C] and TPS2 [YDR074W] and TPS3 [YMR261C])
   Note: MetaNetX ID curated (PR #220)

4. trehalose-phosphatase
   alpha,alpha-trehalose 6-phosphate + H2O -> phosphate + trehalose  (cytoplasm)
   Genes: (TPS1 [YBR126C] and TPS2 [YDR074W] and TSL1 [YML100W]) or (TPS1 [YBR126C] and TPS2 [YDR074W] and TPS3 [YMR261C])

5. alpha,alpha-trehalase
   H2O + trehalose -> 2 D-glucose  (cytoplasm)
   Genes: NTH1 [YDR001C]

6. alpha-glucosidase
   H2O + maltose -> 2 D-glucose  (cytoplasm)
   Genes: MAL32 [YBR299W] or IMA1 [YGR287C] or MAL12 [YGR292W] or IMA3 [YIL172C] or IMA5 [YJL216C] or IMA4 [YJL221C]
   Note: MetaNetX ID curated (PR #220) | KEGG ID curated (PR #220) | alternative KEGG ID R06084 (PR #220)

7. exo-1,3-beta-glucan glucohydrase
   (1->3)-beta-D-glucan + H2O -> D-glucose  (cytoplasm)
   Genes: EXG2 [YDR261C] or BGL2 [YGR282C] or EXG1 [YLR300W] or DSE4 [YNR067C] or SPR1 [YOR190W]

8. glycogen (starch) synthase
   UDP-D-glucose -> glycogen + H+ + UDP  (cytoplasm)
   Genes: (GSY1 [YFR015C] and GLG2 [YJL137C]) or (GSY1 [YFR015C] and GLG1 [YKR058W]) or (GLG2 [YJL137C] and GSY2 [YLR258W]) or (GLG1 [YKR058W] and GSY2 [YLR258W])
   Note: MetaNetX ID curated (PR #220) | model.S(610,399) curated (PR #222)

9. glucan 1,4-alpha-glucosidase
   glycogen + H2O -> D-glucose  (cytoplasm)
   Genes: GDB1 [YPR184W]

10. alpha-glucosidase
   H2O + 6-O-alpha-D-glucopyranosyl-D-fructofuranose -> D-fructose + D-glucose  (cytoplasm)

Genes: RHO1, FKS1, GSC2, FKS3, SKN1, KRE6, NTH1, TPS1, TPS2, TSL1, TPS3, MAL32, IMA1, MAL12, IMA3, IMA5, IMA4, EXG2, BGL2, EXG1, DSE4, SPR1, GDB1, GSY1, GLG2, GLG1, GSY2

Subsystem: Starch and sucrose metabolism